Generated by homology with MetaCyc database (JunGeng/Microbiota-D3): pyrimidine ribonucleosides salvage I
Organism: Streptococcus vestibularis ATCC 49124
3 reactions and 2 genes.

1. cytidine kinase, EC 2.7.1.213
   ATP + cytidine → ADP + CMP + H+  (system)
   Genes: udk [WP_003092587.1]

2. cytidine deaminase, EC 3.5.4.5
   cytidine + H+ + H2O → ammonium + uridine  (system)
   Genes: WP_003097396.1

3. uridine kinase, EC 2.7.1.48
   ATP + uridine → ADP + H+ + UMP  (system)
   Genes: udk [WP_003092587.1]

Genes: udk, WP_003097396.1